Fatty acid synthesis in Streptococcus agalactiae GB00933
Subsystem of AGORA2 Streptococcus agalactiae GB00933, a genome-scale metabolic model of Streptococcus agalactiae GB00933, version 2.01. It holds 120 reactions and 9 genes.

1. 10-methyl-undecanoyl-ACPmalonyl-[acyl-carrier-protein] C-acyltransferase (decarboxylating) (3OAS10M11), EC 2.3.1.41
   10-methyl-undecanoyl-ACP + H+ + Malonyl-[acyl-carrier protein] → 12-methyl-3-oxo-tridecanoyl-ACP + acyl carrier protein + CO2  (cytosol)
   Genes: (SAG0364_RS110840 or SAG0364_RS117495) and SAG0364_RS117520

2. 12-methyl-3-oxo-tridecanoyl-ACPNADP+ oxidoreductase (3OAR12M13), EC 1.1.1.100
   12-methyl-3-oxo-tridecanoyl-ACP + H+ + NADPH ⇌ 12-methyl-3-hydroxy-tridecanoyl-ACP + NADP+  (cytosol)
   Genes: SAG0364_RS110875 or SAG0364_RS117500

3. 12-methyl-tridecanoyl-ACPmalonyl-[acyl-carrier-protein] C-acyltransferase (decarboxylating) (3OAS12M13), EC 2.3.1.41
   12-methyl-tridecanoyl-ACP + H+ + Malonyl-[acyl-carrier protein] → 14-methyl-3-oxo-pentadecanoyl-ACP + acyl carrier protein + CO2  (cytosol)
   Genes: (SAG0364_RS117495 or SAG0364_RS110840) and SAG0364_RS117520

4. 14-methyl-3-oxo-pentadecanoyl-ACPNADP+ oxidoreductase (3OAR14M15), EC 1.1.1.100
   14-methyl-3-oxo-pentadecanoyl-ACP + H+ + NADPH ⇌ 14-methyl-3-hydroxy-pentadecanoyl-ACP + NADP+  (cytosol)
   Genes: SAG0364_RS117500 or SAG0364_RS110875

5. 2-methylpropionyl-ACPmalonyl-[acyl-carrier-protein] C-acyltransferase (decarboxylating) (3OAS2M3), EC 2.3.1.41
   2-methylpropionyl-ACP,isobutyryl-ACP + H+ + Malonyl-[acyl-carrier protein] → 4-methyl-3-oxo-pentanoyl-ACP + acyl carrier protein + CO2  (cytosol)
   Genes: SAG0364_RS117520 and (SAG0364_RS110840 or SAG0364_RS117495)

6. 4-methyl-3-oxo-pentanoyl-ACPNADP+ oxidoreductase (3OAR4M5), EC 1.1.1.100
   4-methyl-3-oxo-pentanoyl-ACP + H+ + NADPH ⇌ 4-methyl-3-hydroxy-pentanoyl-ACP + NADP+  (cytosol)
   Genes: SAG0364_RS117500 or SAG0364_RS110875

7. 3-methylbutanoyl-ACPmalonyl-[acyl-carrier-protein] C-acyltransferase (decarboxylating) (3OAS3M4), EC 2.3.1.41
   3-methylbutanoyl-ACP,isovaleryl-ACP + H+ + Malonyl-[acyl-carrier protein] → 5-methyl-3-oxo-hexanoyl-ACP + acyl carrier protein + CO2  (cytosol)
   Genes: SAG0364_RS117520 and (SAG0364_RS117495 or SAG0364_RS110840)

8. 5-methyl-3-oxo-hexanoyl-ACPNADP+ oxidoreductase (3OAR5M6), EC 1.1.1.100
   5-methyl-3-oxo-hexanoyl-ACP + H+ + NADPH ⇌ 5-methyl-3-hydroxy-hexanoyl-ACP + NADP+  (cytosol)
   Genes: SAG0364_RS117500 or SAG0364_RS110875

9. 5-methyl-3-hydroxy-hexanoyl-ACP hydro-lyase (3HAD5M6), EC 4.2.1.59
   5-methyl-3-hydroxy-hexanoyl-ACP → 5-methyl-trans-hex-2-enoyl-ACP + H2O  (cytosol)

10. 5-methyl-trans-hex-2-enoyl-ACPNAD+ oxidoreductase (A-specific) (EAR5M6x), EC 1.3.1.9
   5-methyl-trans-hex-2-enoyl-ACP + H+ + NADH → 5-methyl-hexanoyl-ACP + NAD+  (cytosol)

11. 5-methyl-hexanoyl-ACPmalonyl-[acyl-carrier-protein] C-acyltransferase (decarboxylating) (3OAS5M6), EC 2.3.1.41
   5-methyl-hexanoyl-ACP + H+ + Malonyl-[acyl-carrier protein] → 7-methyl-3-oxo-octanoyl-ACP + acyl carrier protein + CO2  (cytosol)
   Genes: SAG0364_RS117520 and (SAG0364_RS117495 or SAG0364_RS110840)

12. 7-methyl-3-oxo-octanoyl-ACPNADP+ oxidoreductase (3OAR7M8), EC 1.1.1.100
   7-methyl-3-oxo-octanoyl-ACP + H+ + NADPH ⇌ 7-methyl-3-hydroxy-octanoyl-ACP + NADP+  (cytosol)
   Genes: SAG0364_RS117500 or SAG0364_RS110875

13. 7-methyl-3-hydroxy-octanoyl-ACP hydro-lyase (3HAD7M8), EC 4.2.1.59
   7-methyl-3-hydroxy-octanoyl-ACP → 7-methyl-trans-oct-2-enoyl-ACP + H2O  (cytosol)

14. 7-methyl-trans-oct-2-enoyl-ACPNAD+ oxidoreductase (A-specific) (EAR7M8x), EC 1.3.1.9
   7-methyl-trans-oct-2-enoyl-ACP + H+ + NADH → 7-methyl-octanoyl-ACP + NAD+  (cytosol)

15. 7-methyl-octanoyl-ACPmalonyl-[acyl-carrier-protein] C-acyltransferase (decarboxylating) (3OAS7M8), EC 2.3.1.41
   7-methyl-octanoyl-ACP + H+ + Malonyl-[acyl-carrier protein] → 9-methyl-3-oxo-decanoyl-ACP + acyl carrier protein + CO2  (cytosol)
   Genes: (SAG0364_RS110840 or SAG0364_RS117495) and SAG0364_RS117520

16. 9-methyl-3-oxo-decanoyl-ACPNADP+ oxidoreductase (3OAR9M10), EC 1.1.1.100
   9-methyl-3-oxo-decanoyl-ACP + H+ + NADPH ⇌ 9-methyl-3-hydroxy-decanoyl-ACP + NADP+  (cytosol)
   Genes: SAG0364_RS110875 or SAG0364_RS117500

17. 9-methyl-3-hydroxy-decanoyl-ACP hydro-lyase (3HAD9M10), EC 4.2.1.59
   9-methyl-3-hydroxy-decanoyl-ACP → 9-methyl-trans-dec-2-enoyl-ACP + H2O  (cytosol)

18. 9-methyl-trans-dec-2-enoyl-ACPNAD+ oxidoreductase (A-specific) (EAR9M10x), EC 1.3.1.9
   9-methyl-trans-dec-2-enoyl-ACP + H+ + NADH → 9-methyl-decanoyl-ACP + NAD+  (cytosol)

19. 9-methyl-decanoyl-ACPmalonyl-[acyl-carrier-protein] C-acyltransferase (decarboxylating) (3OAS9M10), EC 2.3.1.41
   9-methyl-decanoyl-ACP + H+ + Malonyl-[acyl-carrier protein] → 11-methyl-3-oxo-dodecanoyl-ACP + acyl carrier protein + CO2  (cytosol)
   Genes: (SAG0364_RS117495 or SAG0364_RS110840) and SAG0364_RS117520

20. 11-methyl-3-oxo-dodecanoyl-ACPNADP+ oxidoreductase (3OAR11M12), EC 1.1.1.100
   11-methyl-3-oxo-dodecanoyl-ACP + H+ + NADPH ⇌ 11-methyl-3-hydroxy-dodecanoyl-ACP + NADP+  (cytosol)
   Genes: SAG0364_RS110875 or SAG0364_RS117500

21. 11-methyl-3-hydroxy-dodecanoyl-ACP hydro-lyase (3HAD11M12), EC 4.2.1.59
   11-methyl-3-hydroxy-dodecanoyl-ACP → 11-methyl-trans-dodec-2-enoyl-ACP + H2O  (cytosol)

22. 11-methyl-trans-dodec-2-enoyl-ACPNAD+ oxidoreductase (A-specific) (EAR11M12x), EC 1.3.1.9
   11-methyl-trans-dodec-2-enoyl-ACP + H+ + NADH → 11-methyl-dodecanoyl-ACP + NAD+  (cytosol)

23. 11-methyl-dodecanoyl-ACPmalonyl-[acyl-carrier-protein] C-acyltransferase (decarboxylating) (3OAS11M12), EC 2.3.1.41
   11-methyl-dodecanoyl-ACP + H+ + Malonyl-[acyl-carrier protein] → 13-methyl-3-oxo-tetra-decanoyl-ACP + acyl carrier protein + CO2  (cytosol)
   Genes: SAG0364_RS117520 and (SAG0364_RS110840 or SAG0364_RS117495)

24. 13-methyl-3-oxo-tetra-decanoyl-ACPNADP+ oxidoreductase (3OAR13M14), EC 1.1.1.100
   13-methyl-3-oxo-tetra-decanoyl-ACP + H+ + NADPH ⇌ 13-methyl-3-hydroxy-tetra-decanoyl-ACP + NADP+  (cytosol)
   Genes: SAG0364_RS110875 or SAG0364_RS117500

25. 13-methyl-3-hydroxy-tetra-decanoyl-ACP hydro-lyase (3HAD13M14), EC 4.2.1.59
   13-methyl-3-hydroxy-tetra-decanoyl-ACP → 13-methyl-trans-tetra-dec-2-enoyl-ACP + H2O  (cytosol)

26. 13-methyl-trans-tetra-dec-2-enoyl-ACPNAD+ oxidoreductase (A-specific) (EAR13M14x), EC 1.3.1.9
   13-methyl-trans-tetra-dec-2-enoyl-ACP + H+ + NADH → 13-methyl-tetra-decanoyl-ACP + NAD+  (cytosol)

27. 13-methyl-tetra-decanoyl-ACPmalonyl-[acyl-carrier-protein] C-acyltransferase (decarboxylating) (3OAS13M14), EC 2.3.1.41
   13-methyl-tetra-decanoyl-ACP + H+ + Malonyl-[acyl-carrier protein] → 15-methyl-3-oxo-hexa-decanoyl-ACP + acyl carrier protein + CO2  (cytosol)
   Genes: (SAG0364_RS110840 or SAG0364_RS117495) and SAG0364_RS117520

28. 15-methyl-3-oxo-hexa-decanoyl-ACPNADP+ oxidoreductase (3OAR15M16), EC 1.1.1.100
   15-methyl-3-oxo-hexa-decanoyl-ACP + H+ + NADPH ⇌ 15-methyl-3-hydroxy-hexa-decanoyl-ACP + NADP+  (cytosol)
   Genes: SAG0364_RS117500 or SAG0364_RS110875

29. 15-methyl-3-hydroxy-hexa-decanoyl-ACP hydro-lyase (3HAD15M16), EC 4.2.1.59
   15-methyl-3-hydroxy-hexa-decanoyl-ACP → 15-methyl-trans-hexa-dec-2-enoyl-ACP + H2O  (cytosol)

30. 15-methyl-trans-hexa-dec-2-enoyl-ACPNAD+ oxidoreductase (A-specific) (EAR15M16x), EC 1.3.1.9
   15-methyl-trans-hexa-dec-2-enoyl-ACP + H+ + NADH → 15-methyl-hexa-decanoyl-ACP + NAD+  (cytosol)

31. 4-methyl-3-oxo-hexanoyl-ACPmalonyl-[acyl-carrier-protein] C-acyltransferase (decarboxylating) (3OAS4M3O6), EC 2.3.1.41
   2-methylbutanoyl-ACP,2-methylbutyryl-ACP + H+ + Malonyl-[acyl-carrier protein] → 4-methyl-3-oxo-hexanoyl-ACP + acyl carrier protein + CO2  (cytosol)
   Genes: (SAG0364_RS117495 or SAG0364_RS110840) and SAG0364_RS117520

32. 4-methyl-3-oxo-hexanoyl-ACPNADP+ oxidoreductase (3OAR4M6), EC 1.1.1.100
   4-methyl-3-oxo-hexanoyl-ACP + H+ + NADPH ⇌ 4-methyl-3-hydroxy-hexanoyl-ACP + NADP+  (cytosol)
   Genes: SAG0364_RS117500 or SAG0364_RS110875

33. 4-methyl-3-hydroxy-hexanoyl-ACP hydro-lyase (3HAD4M6), EC 4.2.1.59
   4-methyl-3-hydroxy-hexanoyl-ACP → 4-methyl-trans-hex-2-enoyl-ACP + H2O  (cytosol)

34. 4-methyl-trans-hex-2-enoyl-ACPNAD+ oxidoreductase (A-specific) (EAR4M6x), EC 1.3.1.9
   4-methyl-trans-hex-2-enoyl-ACP + H+ + NADH → 4-methyl-hexanoyl-ACP + NAD+  (cytosol)

35. 4-methyl-hexanoyl-ACPmalonyl-[acyl-carrier-protein] C-acyltransferase (decarboxylating) (3OAS4M6), EC 2.3.1.41
   4-methyl-hexanoyl-ACP + H+ + Malonyl-[acyl-carrier protein] → 6-methyl-3-oxo-octanoyl-ACP + acyl carrier protein + CO2  (cytosol)
   Genes: (SAG0364_RS117495 or SAG0364_RS110840) and SAG0364_RS117520

36. 6-methyl-3-oxo-octanoyl-ACPNADP+ oxidoreductase (3OAR6M8), EC 1.1.1.100
   6-methyl-3-oxo-octanoyl-ACP + H+ + NADPH ⇌ 6-methyl-3-hydroxy-octanoyl-ACP + NADP+  (cytosol)
   Genes: SAG0364_RS110875 or SAG0364_RS117500

37. 6-methyl-3-hydroxy-octanoyl-ACP hydro-lyase (3HAD6M8), EC 4.2.1.59
   6-methyl-3-hydroxy-octanoyl-ACP → 6-methyl-trans-oct-2-enoyl-ACP + H2O  (cytosol)

38. 6-methyl-trans-oct-2-enoyl-ACPNAD+ oxidoreductase (A-specific) (EAR6M8x), EC 1.3.1.9
   6-methyl-trans-oct-2-enoyl-ACP + H+ + NADH → 6-methyl-octanoyl-ACP + NAD+  (cytosol)

39. 6-methyl-octanoyl-ACPmalonyl-[acyl-carrier-protein] C-acyltransferase (decarboxylating) (3OAS6M8), EC 2.3.1.41
   6-methyl-octanoyl-ACP + H+ + Malonyl-[acyl-carrier protein] → 8-methyl-3-oxo-decanoyl-ACP + acyl carrier protein + CO2  (cytosol)
   Genes: SAG0364_RS117520 and (SAG0364_RS117495 or SAG0364_RS110840)

40. 8-methyl-3-oxo-decanoyl-ACPNADP+ oxidoreductase (3OAR8M10), EC 1.1.1.100
   8-methyl-3-oxo-decanoyl-ACP + H+ + NADPH ⇌ 8-methyl-3-hydroxy-decanoyl-ACP + NADP+  (cytosol)
   Genes: SAG0364_RS117500 or SAG0364_RS110875

41. 8-methyl-3-hydroxy-decanoyl-ACP hydro-lyase (3HAD8M10), EC 4.2.1.59
   8-methyl-3-hydroxy-decanoyl-ACP → 8-methyl-trans-dec-2-enoyl-ACP + H2O  (cytosol)

42. 8-methyl-trans-dec-2-enoyl-ACPNAD+ oxidoreductase (A-specific) (EAR8M10x), EC 1.3.1.9
   8-methyl-trans-dec-2-enoyl-ACP + H+ + NADH → 8-methyl-decanoyl-ACP + NAD+  (cytosol)

43. 8-methyl-decanoyl-ACPmalonyl-[acyl-carrier-protein] C-acyltransferase (decarboxylating) (3OAS8M10), EC 2.3.1.41
   8-methyl-decanoyl-ACP + H+ + Malonyl-[acyl-carrier protein] → 10-methyl-3-oxo-dodecanoyl-ACP + acyl carrier protein + CO2  (cytosol)
   Genes: SAG0364_RS117520 and (SAG0364_RS110840 or SAG0364_RS117495)

44. 10-methyl-3-oxo-dodecanoyl-ACPNADP+ oxidoreductase (3OAR10M12), EC 1.1.1.100
   10-methyl-3-oxo-dodecanoyl-ACP + H+ + NADPH ⇌ 10-methyl-3-hydroxy-dodecanoyl-ACP + NADP+  (cytosol)
   Genes: SAG0364_RS117500 or SAG0364_RS110875

45. 10-methyl-3-hydroxy-dodecanoyl-ACP hydro-lyase (3HAD10M12), EC 4.2.1.59
   10-methyl-3-hydroxy-dodecanoyl-ACP → 10-methyl-trans-dodec-2-enoyl-ACP + H2O  (cytosol)

46. 10-methyl-trans-dodec-2-enoyl-ACPNAD+ oxidoreductase (A-specific) (EAR10M12x), EC 1.3.1.9
   10-methyl-trans-dodec-2-enoyl-ACP + H+ + NADH → 10-methyl-dodecanoyl-ACP + NAD+  (cytosol)

47. 10-methyl-dodecanoyl-ACPmalonyl-[acyl-carrier-protein] C-acyltransferase (decarboxylating) (3OAS10M12), EC 2.3.1.41
   10-methyl-dodecanoyl-ACP + H+ + Malonyl-[acyl-carrier protein] → 12-methyl-3-oxo-tetra-decanoyl-ACP + acyl carrier protein + CO2  (cytosol)
   Genes: (SAG0364_RS110840 or SAG0364_RS117495) and SAG0364_RS117520

48. 12-methyl-3-oxo-tetra-decanoyl-ACPNADP+ oxidoreductase (3OAR12M14), EC 1.1.1.100
   12-methyl-3-oxo-tetra-decanoyl-ACP + H+ + NADPH ⇌ 12-methyl-3-hydroxy-tetra-decanoyl-ACP + NADP+  (cytosol)
   Genes: SAG0364_RS117500 or SAG0364_RS110875

49. 12-methyl-3-hydroxy-tetra-decanoyl-ACP hydro-lyase (3HAD12M14), EC 4.2.1.59
   12-methyl-3-hydroxy-tetra-decanoyl-ACP → 12-methyl-trans-tetra-dec-2-enoyl-ACP + H2O  (cytosol)

50. 12-methyl-trans-tetra-dec-2-enoyl-ACPNAD+ oxidoreductase (A-specific) (EAR12M14x), EC 1.3.1.9
   12-methyl-trans-tetra-dec-2-enoyl-ACP + H+ + NADH → 12-methyl-tetra-decanoyl-ACP + NAD+  (cytosol)

51. 12-methyl-tetra-decanoyl-ACPmalonyl-[acyl-carrier-protein] C-acyltransferase (decarboxylating) (3OAS12M14), EC 2.3.1.41
   12-methyl-tetra-decanoyl-ACP + H+ + Malonyl-[acyl-carrier protein] → 14-methyl-3-oxo-hexa-decanoyl-ACP + acyl carrier protein + CO2  (cytosol)
   Genes: SAG0364_RS117520 and (SAG0364_RS110840 or SAG0364_RS117495)

52. 14-methyl-3-oxo-hexa-decanoyl-ACPNADP+ oxidoreductase (3OAR14M16), EC 1.1.1.100
   14-methyl-3-oxo-hexa-decanoyl-ACP + H+ + NADPH ⇌ 14-methyl-3-hydroxy-hexa-decanoyl-ACP + NADP+  (cytosol)
   Genes: SAG0364_RS117500 or SAG0364_RS110875

53. 14-methyl-3-hydroxy-hexa-decanoyl-ACP hydro-lyase (3HAD14M16), EC 4.2.1.59
   14-methyl-3-hydroxy-hexa-decanoyl-ACP → 14-methyl-trans-hexa-dec-2-enoyl-ACP + H2O  (cytosol)

54. 14-methyl-trans-hexa-dec-2-enoyl-ACPNAD+ oxidoreductase (A-specific) (EAR14M16x), EC 1.3.1.9
   14-methyl-trans-hexa-dec-2-enoyl-ACP + H+ + NADH → 14-methyl-hexa-decanoyl-ACP + NAD+  (cytosol)

55. 4-methyl-pentanoyl-ACPmalonyl-[acyl-carrier-protein] C-acyltransferase (decarboxylating) (3OAS4M5), EC 2.3.1.41
   4-methyl-pentanoyl-ACP + H+ + Malonyl-[acyl-carrier protein] → 6-methyl-3-oxo-heptanoyl-ACP + acyl carrier protein + CO2  (cytosol)
   Genes: SAG0364_RS117520 and (SAG0364_RS117495 or SAG0364_RS110840)

56. 6-methyl-3-oxo-heptanoyl-ACPNADP+ oxidoreductase (3OAR6M7), EC 1.1.1.100
   6-methyl-3-oxo-heptanoyl-ACP + H+ + NADPH ⇌ 6-methyl-3-hydroxy-heptanoyl-ACP + NADP+  (cytosol)
   Genes: SAG0364_RS117500 or SAG0364_RS110875

57. 6-methyl-heptanoyl-ACPmalonyl-[acyl-carrier-protein] C-acyltransferase (decarboxylating) (3OAS6M7), EC 2.3.1.41
   6-methyl-heptanoyl-ACP + H+ + Malonyl-[acyl-carrier protein] → 8-methyl-3-oxo-nonanoyl-ACP + acyl carrier protein + CO2  (cytosol)
   Genes: (SAG0364_RS117495 or SAG0364_RS110840) and SAG0364_RS117520

58. 8-methyl-3-oxo-nonanoyl-ACPNADP+ oxidoreductase (3OAR8M9), EC 1.1.1.100
   8-methyl-3-oxo-nonanoyl-ACP + H+ + NADPH ⇌ 8-methyl-3-hydroxy-nonanoyl-ACP + NADP+  (cytosol)
   Genes: SAG0364_RS110875 or SAG0364_RS117500

59. 8-methyl-nonanoyl-ACPmalonyl-[acyl-carrier-protein] C-acyltransferase (decarboxylating) (3OAS8M9), EC 2.3.1.41
   8-methyl-nonanoyl-ACP + H+ + Malonyl-[acyl-carrier protein] → 10-methyl-3-oxo-undecanoyl-ACP + acyl carrier protein + CO2  (cytosol)
   Genes: (SAG0364_RS117495 or SAG0364_RS110840) and SAG0364_RS117520

60. 10-methyl-3-oxo-undecanoyl-ACPNADP+ oxidoreductase (3OAR10M11), EC 1.1.1.100
   10-methyl-3-oxo-undecanoyl-ACP + H+ + NADPH ⇌ 10-methyl-3-hydroxy-undecanoyl-ACP + NADP+  (cytosol)
   Genes: SAG0364_RS117500 or SAG0364_RS110875

61. 3-hydroxyacyl-CoA dehydratase (3-hydroxyisobutyryl-CoA) (ECOAH12), EC 4.2.1.17
   2-Methylprop-2-enoyl-CoA + H2O → (S)-3-Hydroxyisobutyryl-CoA  (cytosol)
   Genes: WP_000667365.1

62. 2-Methylprop-2-enoyl-CoA (2-Methylbut-2-enoyl-CoA) (ECOAH9), EC 4.2.1.17
   2-methylcrotonoyl-CoA(4-) + H2O ⇌ (2S,3S)-3-hydroxy-2-methylbutanoyl-CoA(4-)  (cytosol)
   Genes: WP_000667365.1

63. 3-hydroxyacyl-CoA dehydrogenase (2-Methylacetoacetyl-CoA) (HACD9), EC 1.1.1.35
   (2S,3S)-3-hydroxy-2-methylbutanoyl-CoA(4-) + NAD+ ⇌ 2-methylacetoacetyl-CoA(4-) + H+ + NADH  (cytosol)
   Genes: (unknown gene and SAG0364_RS117895) or SAG0364_RS117895

64. Fatty-Acid- Coenzyme A Ligase (Tetradecanoate) (FACOAL140i), EC 6.2.1.3
   ATP + CoA + tetradecanoate (n-C14:0) → AMP + Diphosphate + Tetradecanoyl-CoA (n-C14:0CoA)  (cytosol)
   Genes: SAG0364_RS111660 or WP_000894037.1

65. C160 Fatty Acid Activation (FACOAL160i), EC 6.2.1.3
   ATP + CoA + Hexadecanoate (n-C16:0) → AMP + Palmitoyl-CoA (n-C16:0CoA) + Diphosphate  (cytosol)
   Genes: SAG0364_RS111660 or WP_000894037.1

66. Fatty-Acid- Coenzyme A Ligase (Hexadecenoate) (FACOAL161)
   ATP + CoA + Hexadecenoate (n-C16:1) ⇌ AMP + Hexadecenoyl-CoA (n-C16:1CoA) + Diphosphate  (cytosol)
   Genes: WP_000894037.1 or SAG0364_RS111660

67. C180 Fatty Acid Activation (FACOAL180i), EC 6.2.1.3
   ATP + CoA + octadecanoate (n-C18:0) → AMP + Diphosphate + Stearoyl-CoA (n-C18:0CoA)  (cytosol)
   Genes: SAG0364_RS111660 or WP_000894037.1

68. C181 Fatty Acid Activation (FACOAL181i), EC 6.2.1.3
   ATP + CoA + octadecenoate (n-C18:1) → AMP + Octadecenoyl-CoA (n-C18:1CoA) + Diphosphate  (cytosol)
   Genes: WP_000894037.1 or SAG0364_RS111660

69. fatty-acid--CoA ligase (ANTEISO15) (FACOALAI15), EC 6.2.1.3
   ATP + CoA + Fatty acid (Anteiso-C15:0) ⇌ fa4coa,Anteiso-C15:0 CoA Anteisopentadecanoyl-CoA + AMP + Diphosphate  (cytosol)
   Genes: SAG0364_RS111660 or WP_000894037.1

70. fatty-acid--CoA ligase (ANTEISO17) (FACOALAI17), EC 6.2.1.3
   ATP + CoA + Fatty acid (Anteiso-C17:0) ⇌ fa12coa,Anteiso-C17:0 CoA Anteisoheptadecanoyl-CoA + AMP + Diphosphate  (cytosol)
   Genes: WP_000894037.1 or SAG0364_RS111660

71. fatty-acid--CoA ligase (ISO14) (FACOALI14), EC 6.2.1.3
   ATP + CoA + Fatty acid (Iso-C14:0) ⇌ AMP + fa1coa,Iso-C14:0 CoA Isotetradecanoyl-CoA + Diphosphate  (cytosol)
   Genes: WP_000894037.1 or SAG0364_RS111660

72. fatty-acid--CoA ligase (ISO15) (FACOALI15), EC 6.2.1.3
   ATP + CoA + Fatty acid (Iso-C15:0) ⇌ AMP + fa3coa,Iso-C15:0 CoA Isopentadecanoyl-CoA + Diphosphate  (cytosol)
   Genes: SAG0364_RS111660 or WP_000894037.1

73. fatty-acid--CoA ligase (ISO16) (FACOALI16), EC 6.2.1.3
   ATP + CoA + Fatty acid (iso-C16:0) ⇌ AMP + fa6coa,Iso-C16:0 CoA Isohexadecanoyl-CoA + Diphosphate  (cytosol)
   Genes: SAG0364_RS111660 or WP_000894037.1

74. fatty-acid--CoA ligase (ISO17) (FACOALI17), EC 6.2.1.3
   ATP + CoA + Fatty acid (Iso-C17:0) ⇌ AMP + fa11coa, Iso-C17:0 CoA Isoheptadecanoyl-CoA + Diphosphate  (cytosol)
   Genes: WP_000894037.1 or SAG0364_RS111660

75. 3-hydroxyacyl-CoA dehydrogenase (acetoacetyl-CoA) (HACD1), EC 1.1.1.35
   Acetoacetyl-CoA + H+ + NADH ⇌ (S)-3-hydroxybutanoyl-CoA(4-) + NAD+  (cytosol)
   Genes: (SAG0364_RS117895 and unknown gene) or SAG0364_RS117895

76. 3-hydroxyacyl-CoA dehydratase (3-hydroxybutanoyl-CoA) (ECOAH1), EC 4.2.1.17
   (S)-3-hydroxybutanoyl-CoA(4-) ⇌ crotonoyl-CoA(4-) + H2O  (cytosol)
   Genes: WP_000667365.1

77. 3-hydroxyacyl-CoA dehydrogenase (3-oxohexanoyl-CoA) (HACD2), EC 1.1.1.35
   3-Oxohexanoyl-CoA + H+ + NADH ⇌ (S)-3-Hydroxyhexanoyl-CoA + NAD+  (cytosol)
   Genes: (SAG0364_RS117895 and unknown gene) or SAG0364_RS117895

78. 3-hydroxyacyl-CoA dehydrogenase (3-oxooctanoyl-CoA) (HACD3), EC 1.1.1.35
   3-Oxooctanoyl-CoA + H+ + NADH ⇌ (S)-3-Hydroxyoctanoyl-CoA + NAD+  (cytosol)
   Genes: (unknown gene and SAG0364_RS117895) or SAG0364_RS117895

79. 3-hydroxyacyl-CoA dehydratase (3-hydroxyoctanoyl-CoA) (ECOAH3), EC 4.2.1.17
   (S)-3-Hydroxyoctanoyl-CoA ⇌ H2O + trans-Oct-2-enoyl-CoA  (cytosol)
   Genes: WP_000667365.1

80. 3-hydroxyacyl-CoA dehydrogenase (3-oxodecanoyl-CoA) (HACD4), EC 1.1.1.35
   3-Oxodecanoyl-CoA + H+ + NADH ⇌ (S)-3-Hydroxydecanoyl-CoA + NAD+  (cytosol)
   Genes: (SAG0364_RS117895 and unknown gene) or SAG0364_RS117895

81. 3-hydroxyacyl-CoA dehydratase (3-hydroxydecanoyl-CoA) (ECOAH4), EC 4.2.1.17
   (S)-3-Hydroxydecanoyl-CoA ⇌ trans-Dec-2-enoyl-CoA + H2O  (cytosol)
   Genes: WP_000667365.1

82. 3-hydroxyacyl-CoA dehydrogenase (3-oxododecanoyl-CoA) (HACD5), EC 1.1.1.35
   3-Oxododecanoyl-CoA + H+ + NADH ⇌ (S)-3-Hydroxydodecanoyl-CoA + NAD+  (cytosol)
   Genes: (SAG0364_RS117895 and unknown gene) or SAG0364_RS117895

83. 3-hydroxyacyl-CoA dehydratase (3-hydroxydodecanoyl-CoA) (ECOAH5), EC 4.2.1.17
   (S)-3-Hydroxydodecanoyl-CoA ⇌ trans-Dodec-2-enoyl-CoA + H2O  (cytosol)
   Genes: WP_000667365.1

84. 3-hydroxyacyl-CoA dehydrogenase (3-oxotetradecanoyl-CoA) (HACD6), EC 1.1.1.35
   3-Oxotetradecanoyl-CoA + H+ + NADH ⇌ (S)-3-Hydroxytetradecanoyl-CoA + NAD+  (cytosol)
   Genes: (unknown gene and SAG0364_RS117895) or SAG0364_RS117895

85. 3-hydroxyacyl-CoA dehydratase (3-hydroxytetradecanoyl-CoA) (ECOAH6), EC 4.2.1.17
   (S)-3-Hydroxytetradecanoyl-CoA ⇌ H2O + trans-Tetradec-2-enoyl-CoA  (cytosol)
   Genes: WP_000667365.1

86. 3-hydroxyacyl-CoA dehydrogenase (3-oxohexadecanoyl-CoA) (HACD7), EC 1.1.1.35
   3-oxopalmitoyl-CoA(4-) + H+ + NADH ⇌ (S)-3-Hydroxyhexadecanoyl-CoA + NAD+  (cytosol)
   Genes: (SAG0364_RS117895 and unknown gene) or SAG0364_RS117895

87. 3-hydroxyacyl-CoA dehydratase (3-hydroxyhexadecanoyl-CoA) (ECOAH7), EC 4.2.1.17
   (S)-3-Hydroxyhexadecanoyl-CoA ⇌ H2O + trans-Hexadec-2-enoyl-CoA  (cytosol)
   Genes: WP_000667365.1

88. 3-hydroxyadipyl-CoA dehydrogenase (NADH) (HADPCOADH3), EC 1.1.1.35
   (3S)-3-Hydroxyadipyl-CoA + NAD+ → H+ + NADH + 3-Oxoadipyl-CoA  (cytosol)
   Genes: (unknown gene and SAG0364_RS117895) or SAG0364_RS117895

89. beta-ketoacyl-ACP synthase (KAS14), EC 2.3.1.41
   Acetyl-ACP + H+ + Malonyl-[acyl-carrier protein] → acyl carrier protein + Acetoacetyl-ACP + CO2  (cytosol)
   Genes: SAG0364_RS117520 and (SAG0364_RS117495 or SAG0364_RS110840)

90. 3-oxoacyl-[acyl-carrier-protein] reductase (n-C4:0) (3OAR40), EC 1.1.1.100
   Acetoacetyl-ACP + H+ + NADPH ⇌ (3R)-3-Hydroxyacyl-[acyl-carrier protein] + NADP+  (cytosol)
   Genes: SAG0364_RS110875 or SAG0364_RS117500

91. 3-hydroxyacyl-[acyl-carrier-protein] dehydratase (n-C4:0) (3HAD40), EC 4.2.1.59
   (3R)-3-Hydroxyacyl-[acyl-carrier protein] → But-2-enoyl-[acyl-carrier protein] + H2O  (cytosol)

92. enoyl-[acyl-carrier-protein] reductase (NADH) (n-C4:0) (EAR40x), EC 1.3.1.9
   But-2-enoyl-[acyl-carrier protein] + H+ + NADH → Butyryl-ACP (n-C4:0ACP) + NAD+  (cytosol)

93. 3-oxoacyl-[acyl-carrier-protein] synthase (n-C6:0) (3OAS60), EC 2.3.1.41
   Butyryl-ACP (n-C4:0ACP) + H+ + Malonyl-[acyl-carrier protein] → 3-Oxohexanoyl-[acyl-carrier protein] + acyl carrier protein + CO2  (cytosol)
   Genes: SAG0364_RS117520 and (SAG0364_RS117495 or SAG0364_RS110840)

94. 3-oxoacyl-[acyl-carrier-protein] reductase (n-C6:0) (3OAR60), EC 1.1.1.100
   3-Oxohexanoyl-[acyl-carrier protein] + H+ + NADPH ⇌ (R)-3-Hydroxyhexanoyl-[acyl-carrier protein] + NADP+  (cytosol)
   Genes: SAG0364_RS117500 or SAG0364_RS110875

95. 3-hydroxyacyl-[acyl-carrier-protein] dehydratase (n-C6:0) (3HAD60), EC 4.2.1.59
   (R)-3-Hydroxyhexanoyl-[acyl-carrier protein] → H2O + trans-Hex-2-enoyl-[acyl-carrier protein]  (cytosol)

96. enoyl-[acyl-carrier-protein] reductase (NADH) (n-C6:0) (EAR60x), EC 1.3.1.9
   H+ + NADH + trans-Hex-2-enoyl-[acyl-carrier protein] → Hexanoyl-ACP (n-C6:0ACP) + NAD+  (cytosol)

97. 3-oxoacyl-[acyl-carrier-protein] synthase (n-C8:0) (3OAS80), EC 2.3.1.41
   H+ + Hexanoyl-ACP (n-C6:0ACP) + Malonyl-[acyl-carrier protein] → 3-Oxooctanoyl-[acyl-carrier protein] + acyl carrier protein + CO2  (cytosol)
   Genes: SAG0364_RS117520 and (SAG0364_RS117495 or SAG0364_RS110840)

98. 3-oxoacyl-[acyl-carrier-protein] reductase (n-C8:0) (3OAR80), EC 1.1.1.100
   3-Oxooctanoyl-[acyl-carrier protein] + H+ + NADPH ⇌ (R)-3-Hydroxyoctanoyl-[acyl-carrier protein] + NADP+  (cytosol)
   Genes: SAG0364_RS117500 or SAG0364_RS110875

99. 3-hydroxyacyl-[acyl-carrier-protein] dehydratase (n-C8:0) (3HAD80), EC 4.2.1.59
   (R)-3-Hydroxyoctanoyl-[acyl-carrier protein] → H2O + trans-Oct-2-enoyl-[acyl-carrier protein]  (cytosol)

100. enoyl-[acyl-carrier-protein] reductase (NADH) (n-C8:0) (EAR80x), EC 1.3.1.9
   H+ + NADH + trans-Oct-2-enoyl-[acyl-carrier protein] → NAD+ + Octanoyl-ACP (n-C8:0ACP)  (cytosol)

101. 3-oxoacyl-[acyl-carrier-protein] synthase (n-C10:0) (3OAS100), EC 2.3.1.41
   H+ + Malonyl-[acyl-carrier protein] + Octanoyl-ACP (n-C8:0ACP) → 3-Oxodecanoyl-[acyl-carrier protein] + acyl carrier protein + CO2  (cytosol)
   Genes: (SAG0364_RS110840 or SAG0364_RS117495) and SAG0364_RS117520

102. 3-oxoacyl-[acyl-carrier-protein] reductase (n-C10:0) (3OAR100), EC 1.1.1.100
   3-Oxodecanoyl-[acyl-carrier protein] + H+ + NADPH ⇌ (R)-3-Hydroxydecanoyl-[acyl-carrier protein] + NADP+  (cytosol)
   Genes: SAG0364_RS110875 or SAG0364_RS117500

103. 3-hydroxyacyl-[acyl-carrier-protein] dehydratase (n-C10:0) (3HAD100), EC 4.2.1.59
   (R)-3-Hydroxydecanoyl-[acyl-carrier protein] → H2O + trans-Dec-2-enoyl-[acyl-carrier protein]  (cytosol)

104. enoyl-[acyl-carrier-protein] reductase (NADH) (n-C10:0) (EAR100x), EC 1.3.1.9
   H+ + NADH + trans-Dec-2-enoyl-[acyl-carrier protein] → Decanoyl-ACP (n-C10:0ACP) + NAD+  (cytosol)

105. 3-oxoacyl-[acyl-carrier-protein] synthase (n-C12:0) (3OAS120), EC 2.3.1.41
   Decanoyl-ACP (n-C10:0ACP) + H+ + Malonyl-[acyl-carrier protein] → 3-Oxododecanoyl-[acyl-carrier protein] + acyl carrier protein + CO2  (cytosol)
   Genes: SAG0364_RS117520 and (SAG0364_RS117495 or SAG0364_RS110840)

106. 3-oxoacyl-[acyl-carrier-protein] reductase (n-C12:0) (3OAR120), EC 1.1.1.100
   3-Oxododecanoyl-[acyl-carrier protein] + H+ + NADPH ⇌ (R)-3-Hydroxydodecanoyl-[acyl-carrier protein] + NADP+  (cytosol)
   Genes: SAG0364_RS117500 or SAG0364_RS110875

107. 3-hydroxyacyl-[acyl-carrier-protein] dehydratase (n-C12:0) (3HAD120), EC 4.2.1.59
   (R)-3-Hydroxydodecanoyl-[acyl-carrier protein] → H2O + trans-Dodec-2-enoyl-[acyl-carrier protein]  (cytosol)

108. enoyl-[acyl-carrier-protein] reductase (NADH) (n-C12:0) (EAR120x), EC 1.3.1.9
   H+ + NADH + trans-Dodec-2-enoyl-[acyl-carrier protein] → Dodecanoyl-ACP (n-C12:0ACP) + NAD+  (cytosol)

109. 3-oxoacyl-[acyl-carrier-protein] synthase (n-C14:0) (3OAS140), EC 2.3.1.41
   Dodecanoyl-ACP (n-C12:0ACP) + H+ + Malonyl-[acyl-carrier protein] → 3-Oxotetradecanoyl-[acyl-carrier protein] + acyl carrier protein + CO2  (cytosol)
   Genes: SAG0364_RS117520 and (SAG0364_RS117495 or SAG0364_RS110840)

110. 3-oxoacyl-[acyl-carrier-protein] reductase (n-C14:0) (3OAR140), EC 1.1.1.100
   3-Oxotetradecanoyl-[acyl-carrier protein] + H+ + NADPH ⇌ (R)-3-Hydroxytetradecanoyl-[acyl-carrier protein] + NADP+  (cytosol)
   Genes: SAG0364_RS110875 or SAG0364_RS117500

111. 3-hydroxyacyl-[acyl-carrier-protein] dehydratase (n-C14:0) (3HAD140), EC 4.2.1.59
   (R)-3-Hydroxytetradecanoyl-[acyl-carrier protein] → H2O + trans-Tetradec-2-enoyl-[acyl-carrier protein]  (cytosol)

112. enoyl-[acyl-carrier-protein] reductase (NADH) (n-C14:0) (EAR140x), EC 1.3.1.9
   H+ + NADH + trans-Tetradec-2-enoyl-[acyl-carrier protein] → Myristoyl-ACP (n-C14:0ACP) + NAD+  (cytosol)

113. 3-oxoacyl-[acyl-carrier-protein] synthase (n-C16:0) (3OAS160), EC 2.3.1.41
   H+ + Malonyl-[acyl-carrier protein] + Myristoyl-ACP (n-C14:0ACP) → 3-Oxohexadecanoyl-[acyl-carrier protein] + acyl carrier protein + CO2  (cytosol)
   Genes: (SAG0364_RS110840 or SAG0364_RS117495) and SAG0364_RS117520

114. 3-oxoacyl-[acyl-carrier-protein] reductase (n-C16:0) (3OAR160), EC 1.1.1.100
   3-Oxohexadecanoyl-[acyl-carrier protein] + H+ + NADPH ⇌ R-3-hydroxypalmitoyl-[acyl-carrier protein] + NADP+  (cytosol)
   Genes: SAG0364_RS117500 or SAG0364_RS110875

115. 3-hydroxyacyl-[acyl-carrier-protein] dehydratase (n-C16:0) (3HAD160), EC 4.2.1.59
   R-3-hydroxypalmitoyl-[acyl-carrier protein] → H2O + trans-Hexadec-2-enoyl-[acyl-carrier protein]  (cytosol)

116. enoyl-[acyl-carrier-protein] reductase (NADH) (n-C16:0) (EAR160x), EC 1.3.1.9
   H+ + NADH + trans-Hexadec-2-enoyl-[acyl-carrier protein] → NAD+ + Palmitoyl-ACP (n-C16:0ACP)  (cytosol)

117. 3-oxoacyl-[acyl-carrier-protein] synthase (n-C18:0) (3OAS180), EC 2.3.1.41
   H+ + Malonyl-[acyl-carrier protein] + Palmitoyl-ACP (n-C16:0ACP) → 3-Oxooctadecanoyl-[acyl-carrier protein] + acyl carrier protein + CO2  (cytosol)
   Genes: (SAG0364_RS117495 or SAG0364_RS110840) and SAG0364_RS117520

118. 3-oxoacyl-[acyl-carrier-protein] reductase (n-C18:0) (3OAR180), EC 1.1.1.100
   3-Oxooctadecanoyl-[acyl-carrier protein] + H+ + NADPH ⇌ (R)-3-Hydroxyoctadecanoyl-[acyl-carrier protein] + NADP+  (cytosol)
   Genes: SAG0364_RS117500 or SAG0364_RS110875

119. 3-hydroxyacyl-[acyl-carrier-protein] dehydratase (n-C18:0) (3HAD180), EC 4.2.1.59
   (R)-3-Hydroxyoctadecanoyl-[acyl-carrier protein] → H2O + trans-octadec-2-enoyl-[acyl-carrier protein]  (cytosol)

120. enoyl-[acyl-carrier-protein] reductase (NADH) (n-C18:0) (EAR180x), EC 1.3.1.9
   H+ + NADH + trans-octadec-2-enoyl-[acyl-carrier protein] → NAD+ + Octadecanoyl-ACP (n-C18:0ACP)  (cytosol)

Genes: SAG0364_RS110875, SAG0364_RS117500, SAG0364_RS110840, SAG0364_RS117495, SAG0364_RS117520, WP_000667365.1, SAG0364_RS111660, WP_000894037.1, SAG0364_RS117895